One subsystem of Path2Models BMID000000140670, a genome-scale metabolic model of Salmonella gallinarum (strain 287/91 / NCTC 13346): 7 reactions and 20 genes.
The model assigns no subsystems; reactions are grouped by the KEGG pathway of their KEGG reaction, so a group may be only a fragment of its pathway. Arrows are two-way because the pipeline did not curate directions.

1. L-Glutamine amidohydrolase, EC 1.4.1.13, 1.4.7.1, 3.5.1.2, 3.5.1.38, 4.3.3.6, 6.3.5.4, 6.3.5.5
   H2O + L-glutamine zwitterion ⇌ NH4(+) + L-glutamate  (intracellular)
   Genes: SG1594 or SG3417 or MetaCyc_GH9O_81_MONOMER or MetaCyc_GH9O_82_MONOMER or MetaCyc_GH9O_1776_MONOMER or MetaCyc_GH9O_2859_MONOMER or MetaCyc_GH9O_4143_MONOMER or MetaCyc_GH9O_4144_MONOMER or MetaCyc_GH9O_4811_MONOMER

2. L-glutamate:NAD+ oxidoreductase (deaminating), EC 1.4.1.2, 1.4.1.3, 1.4.1.4
   H2O + NAD(+) + L-glutamate ⇌ H(+) + NADH(2-) + NH4(+) + 2-oxoglutarate  (intracellular)
   Genes: SG1321 or SG0940 or SG3220 or SG3221 or MetaCyc_GH9O_2041_MONOMER

3. L-Glutamate:NADP+ oxidoreductase (deaminating), EC 1.4.1.13, 1.4.1.2, 1.4.1.3, 1.4.1.4
   H2O + NADP(+) + L-glutamate ⇌ H(+) + NH4(+) + 2-oxoglutarate + NADPH  (intracellular)
   Genes: SG1321 or SG0940 or SG3220 or SG3221 or MetaCyc_GH9O_2041_MONOMER or MetaCyc_GH9O_4143_MONOMER or MetaCyc_GH9O_4144_MONOMER

4. D-Glutamine amidohydrolase, EC 3.5.1.2, 3.5.1.35, 3.5.1.38
   NH4(+) + D-glutamate ⇌ D-glutamine + H2O  (intracellular)
   Genes: SG1594

5. glutamate racemase, EC 5.1.1.3
   L-glutamate ⇌ D-glutamate  (intracellular)
   Genes: SG3285 or MetaCyc_GH9O_5106_MONOMER

6. UDP-N-acetylmuramoyl-L-alanine:D-glutamate ligase(ADP-forming), EC 6.3.2.9
   H(+) + ADP + phosphate + UDP-N-acetylmuramoyl-L-alanyl-D-glutamate(4-) ⇌ UDP-N-acetylmuramoyl-L-alaninate(3-) + ATP + D-glutamate  (intracellular)
   Genes: SG0127 or MetaCyc_GH9O_159_MONOMER

7. UDP-N-acetylmuramate:L-alanine ligase (ADP-forming), EC 6.3.2.8
   H(+) + UDP-N-acetylmuramoyl-L-alaninate(3-) + ADP + phosphate ⇌ ATP + L-alanine zwitterion + UDP-N-acetyl-alpha-D-muramate  (intracellular)
   Genes: SG0130 or MetaCyc_GH9O_162_MONOMER

Subsystem: D-Glutamine and D-glutamate metabolism